Gut microbiome atlas model msp_1198: Tyrosine metabolism
Organism: [Clostridium] sp. CAG:575 (metagenomic species pangenome msp_1198)
4 reactions.
The model file names no subsystems; reactions are grouped by the subsystem or pathway that their identifiers have in BiGG, VMH, KEGG or MetaCyc, so a group may be only a fragment of its pathway.

1. Homogentisate:oxygen 1,2-oxidoreductase (decyclizing) (rxn01825), EC 1.13.11.5
   O2 + Homogentisate => H+ + 4-Maleylacetoacetate  (cytosol)

2. 4-Maleylacetoacetate cis-trans-isomerase (rxn02276), EC 5.2.1.2
   4-Maleylacetoacetate <=> Fumarylacetoacetate  (cytosol)

3. 4-Fumarylacetoacetate fumarylhydrola (rxn00993), EC 3.7.1.2
   H2O + Fumarylacetoacetate => H+ + Fumarate + Acetoacetate  (cytosol)

4. 3,4-Dihydroxyphenylethyleneglycol:NAD+ oxidoreductase (rxn03333), EC 1.1.1.1
   NADH + H+ + 3,4-Dihydroxymandelaldehyde => NAD + 3,4-Dihydroxyphenylethyleneglycol  (cytosol)